AGORA2 Staphylococcus aureus CN79: Urea cycle
Organism: Staphylococcus aureus CN79
6 reactions and 7 genes.

reaction | equation | compartment | EC | gene rule | PMID
ACGS: N-acetylglutamate synthase | Acetyl-CoA + L-glutamate → N-acetyl-L-glutamate(2-) + Coenzyme A + proton | cytosol | 2.3.1.1 | 1242970.3.113_19_1.peg or 1242970.3.113_19_1.peg | -
ACODAr: Acetylornithine deacetylase, reversible | N(2)-acetyl-L-ornithine + Water ⇌ Acetate + Ornithine | cytosol | 3.5.1.14, 3.5.1.16 | 1242970.3.115.peg or 1242970.3.889.peg | -
OCBT: ornithine carbamoyltransferase | Carbamoyl phosphate + Ornithine ⇌ L-citrulline + proton + hydrogenphosphate | cytosol | 2.1.3.3 | 1242970.3.1101_21.peg or 1242970.3.2616_21.peg | -
AGPR: N-acetyl-g-glutamyl-phosphate reductase | 2-acetamido-5-oxopentanoate + Nicotinamide adenine dinucleotide phosphate + hydrogenphosphate ⇌ N-acetyl-L-gamma-glutamyl phosphate(3-) + proton + Nicotinamide adenine dinucleotide phosphate - reduced | cytosol | 1.2.1.38 | 1242970.3.112.peg | -
ARGN: Arginase | L-arginine + Water → Ornithine + Urea | cytosol | 3.5.3.1 | CN79_RS14855 | -
SPMS: Spermidine Synthase | S-Adenosylmethioninamine + Putrescine → 5-Methylthioadenosine + proton + Spermidine | cytosol | 2.5.1.16 | - | -

Genes: 1242970.3.113_19_1.peg, 1242970.3.115.peg, 1242970.3.889.peg, 1242970.3.112.peg, CN79_RS14855, 1242970.3.1101_21.peg, 1242970.3.2616_21.peg